Glyoxylate Metabolism in an organism or community that the file does not name
Subsystem of ecoli_WT_Glc (lasillje/MSC-Thermo), a genome-scale metabolic model of an organism or community that the file does not name. It holds 3 reactions.
The model file names no subsystems; reactions are grouped by the subsystem or pathway that their identifiers have in BiGG, VMH, KEGG or MetaCyc, so a group may be only a fragment of its pathway.

1. Glyoxalate carboligase (GLXCL), EC 4.1.1.47
   2 Glyoxylate + H2O + ATP C10H12N5O13P3 + (R)-Glycerate → 2-Hydroxy-3-oxopropanoate + co2tot + 3-Phospho-D-glycerate + ADP C10H12N5O10P2 + H+  (cytosol)

2. Glycolate dehydrogenase (NAD) (GLYCLTDx), EC 1.1.1.26, 1.1.1.29, 1.1.1.79
   Glyoxylate + Nicotinamide adenine dinucleotide - reduced + H+ ⇌ Glycolate C2H3O3 + Nicotinamide adenine dinucleotide  (cytosol)

3. Glycolate dehydrogenase (NADP) (GLYCLTDy), EC 1.1.1.79
   Glyoxylate + Nicotinamide adenine dinucleotide phosphate - reduced + H+ ⇌ Glycolate C2H3O3 + Nicotinamide adenine dinucleotide phosphate  (cytosol)